One subsystem of KBase model GCF_001922545.1, a genome-scale metabolic model of Borreliella garinii: 6 reactions and 1 gene.
The model file names no subsystems; reactions are grouped by the subsystem or pathway that their identifiers have in BiGG, VMH, KEGG or MetaCyc, so a group may be only a fragment of its pathway.

reaction | equation | compartment | EC | gene rule | PMID
L-Glutamine amidohydrolase | H2O + L-Glutamine ⇌ NH3 + L-Glutamate | cytosol | 3.5.1.2, 3.5.1.38, 6.3.5.4 | BLA33_RS01670 | -
(S)-1-pyrroline-5-carboxylate:NAD+ oxidoreductase | NADH + L-Glutamate + H+ → 2 H2O + NAD + 1-Pyrroline-5-carboxylate | cytosol | 1.5.1.12 | - | -
L-glutamate 1-carboxy-lyase (4-aminobutanoate-forming) | L-Glutamate + H+ → CO2 + GABA | cytosol | 4.1.1.15 | - | -
L-Aspartate:ammonia ligase (AMP-forming) | ATP + NH3 + L-Aspartate → PPi + AMP + 2 H+ + L-Asparagine | cytosol | 6.3.1.1, 6.3.5.4 | - | -
L-Glutamate:NAD+ oxidoreductase (deaminating) | NADH + NH3 + 2-Oxoglutarate + H+ → H2O + NAD + L-Glutamate | cytosol | 1.4.1.2, 1.4.1.3, 1.4.1.4 | - | -
N-Carbamoyl-L-aspartate amidohydrolase | CO2 + NH3 + L-Aspartate → H2O + 2 H+ + N-Carbamoyl-L-aspartate | cytosol | 3.5.1.7 | - | -

Subsystem: Alanine, aspartate and glutamate metabolism